Generated by homology with MetaCyc database (JunGeng/Microbiota-D3): UMP biosynthesis III
Organism: an organism or community that the file does not name
5 reactions and 8 genes.

reaction | equation | compartment | EC | gene rule | PMID
DIHYDROOROT-RXN: dihydroorotase;dihydrooratase | (S)-dihydroorotate + H2O ⇌ N-carbamoyl-L-aspartate + H+ | system | 3.5.2.3 | WP_012738780.1 or WP_012739565.1 or WP_012740341.1 | -
ASPCARBTRANS-RXN: aspartate carbamoyltransferase;aspartate transcarbamylase | carbamoyl phosphate + L-aspartate ⇌ N-carbamoyl-L-aspartate + H+ + phosphate | system | 2.1.3.2 | WP_012739565.1 | -
CARBPSYN-RXN: carbamoyl phosphate synthase;carbamoyl-phosphate synthetase;carbamoyl phosphate synthetase;glutamine-dependent carbamoyl-phosphate synthase;carbamoyl-phosphate synthase (glutamine-hydrolysing) | 2 ATP + L-glutamine + hydrogencarbonate + H2O → 2 ADP + carbamoyl phosphate + L-glutamate + 2 H+ + phosphate | system | 6.3.5.5 | WP_012739565.1 or WP_012740683.1 or WP_012740684.1 | -
OROTATE-REDUCTASE-NADH-RXN: dihydroorotate dehydrogenase | (S)-dihydroorotate + NAD+ → NADH + orotate + H+ | system | 1.3.1.14 | WP_012738783.1 or WP_041687955.1 | -
OROPRIBTRANS-RXN: orotate phosphoribosyltransferase | orotidine 5'-phosphate + diphosphate ⇌ orotate + 5-phospho-alpha-D-ribose 1-diphosphate | system | 2.4.2.10 | WP_022097793.1 | -